One subsystem of iATCC19606 (hzauzqy/Exogenous-Nutrients), a genome-scale metabolic model of an organism or community that the file does not name: 21 reactions and 30 genes.

reaction | equation | compartment | EC | gene rule | PMID
GTP:oxaloacetate carboxy-lyase (adding GTP;phosphoenolpyruvate-forming) | Oxaloacetate + GTP → Phosphoenolpyruvate + GDP + CO2 | cytoplasm | 4.1.1.32 | COBRAProtein109 [PROKKA_01931] | -
2-phospho-D-glycerate hydro-lyase (phosphoenolpyruvate-forming) | 2-Phospho-D-glycerate ⇌ Phosphoenolpyruvate + H2O | cytoplasm | 4.2.1.11 | COBRAProtein170 [PROKKA_02736] | -
(S)-Lactate:NAD+ oxidoreductase | NAD+ + (S)-Lactate ⇌ Pyruvate + NADH + H+ | cytoplasm | 1.1.1.27 | COBRAProtein179 [PROKKA_02376] | -
pyruvate:thiamin diphosphate acetaldehydetransferase (decarboxylating) | Pyruvate + Thiamin diphosphate → 2-(alpha-Hydroxyethyl)thiamine diphosphate + CO2 | cytoplasm | 1.2.4.1 | COBRAProtein6 [PROKKA_02978] and COBRAProtein7 [PROKKA_02979] | -
pyruvate decarboxylase/indolepyruvate decarboxylase | 2-(alpha-Hydroxyethyl)thiamine diphosphate → Acetaldehyde + Thiamin diphosphate | cytoplasm | 4.1.1.1 | COBRAProtein203 [PROKKA_02121] | -
Acetaldehyde:NAD+ oxidoreductase | Acetaldehyde + NAD+ + 2 H2O → NADH + Acetate + H+ | cytoplasm | 1.2.1.3, 1.2.1.5 | COBRAProtein186 [PROKKA_02119] or COBRAProtein187 [PROKKA_02541] or COBRAProtein188 [PROKKA_03701] or COBRAProtein185 [PROKKA_00219] | -
Acetate:CoA ligase (AMP-forming) | ATP + Acetate + CoA → Acetyl-CoA + AMP + Diphosphate | cytoplasm | 6.2.1.1 | COBRAProtein62 [PROKKA_01207] or COBRAProtein63 [PROKKA_02495] or COBRAProtein61 [PROKKA_00999] | -
Acetaldehyde:NADP+ oxidoreductase | NADP+ + Acetaldehyde + 2 H2O → NADPH + Acetate + H+ | cytoplasm | 1.2.1.4, 1.2.1.5, 1.2.1.- | COBRAProtein186 [PROKKA_02119] or COBRAProtein187 [PROKKA_02541] or COBRAProtein188 [PROKKA_03701] or COBRAProtein185 [PROKKA_00219] | -
ethanol:NAD+ oxidoreductase | NADH + Acetaldehyde + H+ ⇌ Ethanol + NAD+ | cytoplasm | 1.1.1.1, 1.1.1.71 | COBRAProtein166 [PROKKA_01871] or COBRAProtein167 [PROKKA_02544] or COBRAProtein168 [PROKKA_02597] or COBRAProtein169 [PROKKA_02902] | -
ITP:oxaloacetate carboxy-lyase (adding ITP; phosphoenolpyruvate-forming) | Oxaloacetate + ITP → IDP + Phosphoenolpyruvate + CO2 | cytoplasm | 4.1.1.32 | COBRAProtein109 [PROKKA_01931] | -
alpha-D-Glucose 1-phosphate 1,6-phosphomutase | alpha-D-Glucose 6-phosphate ⇌ D-Glucose 1-phosphate | cytoplasm | 5.4.2.2, 5.4.2.5 | COBRAProtein238 [PROKKA_00114] or COBRAProtein239 [PROKKA_01038] | -
beta-D-fructose-1,6-bisphosphate D-glyceraldehyde-3-phosphate-lyase (glycerone-phosphate-forming) | beta-D-Fructose 1,6-bisphosphate ⇌ D-Glyceraldehyde 3-phosphate + Glycerone phosphate | cytoplasm | 4.1.2.13 | COBRAProtein258 [PROKKA_03112] | -
D-glyceraldehyde 3-phosphate:NADP+ oxidoreductase | D-Glyceraldehyde 3-phosphate + NADP+ + H2O → NADPH + 3-Phospho-D-glycerate + H+ | cytoplasm | 1.2.1.9 | COBRAProtein254 [PROKKA_00629] | -
ATP:3-phospho-D-glycerate 1-phosphotransferase | 3-Phospho-D-glyceroyl phosphate + ADP ⇌ ATP + 3-Phospho-D-glycerate | cytoplasm | 2.7.2.3 | COBRAProtein333 [PROKKA_03114] | -
D-phosphoglycerate 2,3-phosphomutase | 3-Phospho-D-glycerate ⇌ 2-Phospho-D-glycerate | cytoplasm | 5.4.2.11, 5.4.2.12 | COBRAProtein336 [PROKKA_00892] | -
D-glyceraldehyde-3-phosphate:NAD+ oxidoreductase (phosphorylating) | D-Glyceraldehyde 3-phosphate + Orthophosphate + NAD+ ⇌ NADH + 3-Phospho-D-glyceroyl phosphate + H+ | cytoplasm | 1.2.1.12, 1.2.1.59 | COBRAProtein255 [PROKKA_02069] or COBRAProtein256 [PROKKA_03429] | -
D-Glucose 1-epimerase | alpha-D-Glucose ⇌ beta-D-Glucose | cytoplasm | 5.1.3.3 | COBRAProtein341 [PROKKA_00227] | -
alpha-D-Glucose 6-phosphate ketol-isomerase | alpha-D-Glucose 6-phosphate ⇌ beta-D-Glucose 6-phosphate | cytoplasm | 5.1.3.15, 5.3.1.9 | COBRAProtein479 [PROKKA_01040] | -
beta-D-Glucose 6-phosphate ketol-isomerase | beta-D-Glucose 6-phosphate ⇌ beta-D-Fructose 6-phosphate | cytoplasm | 5.3.1.9 | COBRAProtein479 [PROKKA_01040] | -
alpha-D-Glucose 6-phosphate ketol-isomerase | alpha-D-Glucose 6-phosphate ⇌ beta-D-Fructose 6-phosphate | cytoplasm | 5.3.1.9 | COBRAProtein479 [PROKKA_01040] | -
enzyme N6-(dihydrolipoyl)lysine:NAD+ oxidoreductase | NAD+ + Enzyme N6-(dihydrolipoyl)lysine → NADH + Enzyme N6-(lipoyl)lysine + H+ | cytoplasm | 1.8.1.4 | COBRAProtein571 [PROKKA_01788] or COBRAProtein572 [PROKKA_01887] or COBRAProtein573 [PROKKA_02976] | -

Genes: COBRAProtein6, COBRAProtein7, COBRAProtein62, COBRAProtein63, COBRAProtein61, COBRAProtein109, COBRAProtein170, COBRAProtein179, COBRAProtein186, COBRAProtein187, COBRAProtein188, COBRAProtein185, COBRAProtein166, COBRAProtein167, COBRAProtein168, COBRAProtein169, COBRAProtein203, COBRAProtein238, COBRAProtein239, COBRAProtein254, COBRAProtein255, COBRAProtein256, COBRAProtein258, COBRAProtein333, COBRAProtein336, COBRAProtein341, COBRAProtein479, COBRAProtein571, COBRAProtein572, COBRAProtein573

Subsystem: Glycolysis / Gluconeogenesis